Beta-alanine metabolism in Helicobacter pylori UM037
Subsystem of AGORA2 Helicobacter pylori UM037, a genome-scale metabolic model of Helicobacter pylori UM037, version 2.01. It holds 3 reactions and 5 genes.
Reactions are grouped by the subsystem they have in other AGORA2 strains.

1. Aminobutyraldehyde Dehydrogenase (ABUTD), EC 1.2.1.-, 1.2.1.19, 1.2.1.3
   4-Aminobutanal + Water + Nicotinamide adenine dinucleotide => 4-Aminobutanoate + 2 proton + Nicotinamide adenine dinucleotide - reduced  (cytoplasm)
   Genes: N198_RS12405 or WP_015643842.1

2. Aspartate 1-Decarboxylase (ASP1DC), EC 4.1.1.11, 4.1.1.15
   L-aspartate + proton => beta-alanine + Carbon dioxide  (cytoplasm)
   Genes: 1321939.6.1745.peg or 1321939.6.3.peg

3. beta-Alanyl-N(pai)-methyl-L-histidine hydrolase (BAMHH)
   Anserine + Water <=> 3-Methylhistidine + beta-alanine  (cytoplasm)
   Genes: N198_RS09980

Genes: N198_RS12405, WP_015643842.1, 1321939.6.1745.peg, 1321939.6.3.peg, N198_RS09980